One subsystem of modelKMX_Glucoseoxidase (edkerk/pcSecYeastSpecies), a genome-scale metabolic model of an organism or community that the file does not name: 21477 reactions and 269 genes (part 22 of 103).
The model file names no subsystems; reactions are grouped by the subsystem or pathway that their identifiers have in BiGG, VMH, KEGG or MetaCyc, so a group may be only a fragment of its pathway.

reaction | equation | compartment | EC | gene rule | PMID
diffusion: L-sorbose[e]<=>[c] | L-sorbose [extracellular] <=> L-sorbose [cytoplasm] | several | - | - | -
diffusion: NADPH [c]<=>[r] | NADPH [cytoplasm] <=> NADPH[endoplasmic reticulum] | several | - | - | -
diffusion: nitrate [m]=>[c] | nitrate [mitochondrion] => nitrate [cytoplasm] | several | - | KLMA_30208 | -
diffusion: nitrate [e]<=>[c] | nitrate [cytoplasm] => nitrate [extracellular] | several | - | KLMA_20691 | -
diffusion: nitrate [e]<=>[c] | nitrate [extracellular] => nitrate [cytoplasm] | several | - | KLMA_20691 | -
diffusion: nitrate [e]<=>[c] | nitrate [cytoplasm] => nitrate [extracellular] | several | - | KLMA_60323 | -
diffusion: nitrate [e]<=>[c] | nitrate [extracellular] => nitrate [cytoplasm] | several | - | KLMA_60323 | -
diffusion: nitrate [e]<=>[c] | nitrate [cytoplasm] => nitrate [extracellular] | several | - | KLMA_20459 | -
diffusion: nitrate [e]<=>[c] | nitrate [extracellular] => nitrate [cytoplasm] | several | - | KLMA_20459 | -
diffusion: nitrate [e]<=>[c] | nitrate [cytoplasm] => nitrate [extracellular] | several | - | KLMA_80367 | -
diffusion: nitrate [e]<=>[c] | nitrate [extracellular] => nitrate [cytoplasm] | several | - | KLMA_80367 | -
diffusion: nitrate [e]<=>[c] | nitrate [cytoplasm] => nitrate [extracellular] | several | - | KLMA_50592 | -
diffusion: nitrate [e]<=>[c] | nitrate [extracellular] => nitrate [cytoplasm] | several | - | KLMA_50592 | -
diffusion: nitrate [e]<=>[c] | nitrate [cytoplasm] => nitrate [extracellular] | several | - | KLMA_10712 | -
diffusion: nitrate [e]<=>[c] | nitrate [extracellular] => nitrate [cytoplasm] | several | - | KLMA_10712 | -
diffusion: nitrate [e]<=>[c] | nitrate [cytoplasm] => nitrate [extracellular] | several | - | KLMA_50274 | -
diffusion: nitrate [e]<=>[c] | nitrate [extracellular] => nitrate [cytoplasm] | several | - | KLMA_50274 | -
diffusion: NMN[e]=>[c] | NMN [extracellular] => NMN [cytoplasm] | several | - | - | -
diffusion: octanoate[e]<=>[c] | octanoate [extracellular] <=> octanoate [cytoplasm] | several | - | - | -
active diffusion: octanoate [c]=>[m] | H2O [mitochondrion] + ATP [mitochondrion] + octanoate [cytoplasm] => H+ [mitochondrion] + ADP [mitochondrion] + phosphate [mitochondrion] + octanoate [mitochondrion] | several | - | KLMA_10257 | -
active diffusion: octanoate [m]=>[c] | H2O [mitochondrion] + ATP [mitochondrion] + octanoate [mitochondrion] => H+ [mitochondrion] + ADP [mitochondrion] + phosphate [mitochondrion] + octanoate [cytoplasm] | several | - | KLMA_80322 | -
active diffusion: octanoate [c]=>[m] | H2O [mitochondrion] + ATP [mitochondrion] + octanoate [cytoplasm] => H+ [mitochondrion] + ADP [mitochondrion] + phosphate [mitochondrion] + octanoate [mitochondrion] | several | - | KLMA_70251 | -
active diffusion: octanoate [m]=>[c] | H2O [mitochondrion] + ATP [mitochondrion] + octanoate [mitochondrion] => H+ [mitochondrion] + ADP [mitochondrion] + phosphate [mitochondrion] + octanoate [cytoplasm] | several | - | KLMA_10811 | -
active diffusion: octanoate [c]=>[m] | H2O [mitochondrion] + ATP [mitochondrion] + octanoate [cytoplasm] => H+ [mitochondrion] + ADP [mitochondrion] + phosphate [mitochondrion] + octanoate [mitochondrion] | several | - | KLMA_40573 | -
active diffusion: octanoate [m]=>[c] | H2O [mitochondrion] + ATP [mitochondrion] + octanoate [mitochondrion] => H+ [mitochondrion] + ADP [mitochondrion] + phosphate [mitochondrion] + octanoate [cytoplasm] | several | - | KLMA_20093 | -
diffusion: octanoate [c]=>[m] | octanoate [cytoplasm] => octanoate [mitochondrion] | several | - | KLMA_60104 | -
active diffusion: octanoate [m]=>[c] | H2O [mitochondrion] + ATP [mitochondrion] + octanoate [mitochondrion] => H+ [mitochondrion] + ADP [mitochondrion] + phosphate [mitochondrion] + octanoate [cytoplasm] | several | - | KLMA_50087 | -
diffusion: octanoate [m]<=>[c] | octanoate [cytoplasm] => octanoate [mitochondrion] | several | - | KLMA_50482 | -
active diffusion: octanoate [m]=>[c] | H2O [mitochondrion] + ATP [mitochondrion] + octanoate [mitochondrion] => H+ [mitochondrion] + ADP [mitochondrion] + phosphate [mitochondrion] + octanoate [cytoplasm] | several | - | KLMA_10353 | -
active diffusion: octanoate [m]=>[c] | H2O [mitochondrion] + ATP [mitochondrion] + octanoate [mitochondrion] => H+ [mitochondrion] + ADP [mitochondrion] + phosphate [mitochondrion] + octanoate [cytoplasm] | several | - | KLMA_60294 | -
active diffusion: octanoate [m]=>[c] | H2O [mitochondrion] + ATP [mitochondrion] + octanoate [mitochondrion] => H+ [mitochondrion] + ADP [mitochondrion] + phosphate [mitochondrion] + octanoate [cytoplasm] | several | - | KLMA_50195 | -
active diffusion: octanoate [m]=>[c] | H2O [mitochondrion] + ATP [mitochondrion] + octanoate [mitochondrion] => H+ [mitochondrion] + ADP [mitochondrion] + phosphate [mitochondrion] + octanoate [cytoplasm] | several | - | KLMA_20731 | -
active diffusion: octanoate [m]=>[c] | H2O [mitochondrion] + ATP [mitochondrion] + octanoate [mitochondrion] => H+ [mitochondrion] + ADP [mitochondrion] + phosphate [mitochondrion] + octanoate [cytoplasm] | several | - | KLMA_70202 | -
active diffusion: octanoate [m]=>[c] | H2O [mitochondrion] + ATP [mitochondrion] + octanoate [mitochondrion] => H+ [mitochondrion] + ADP [mitochondrion] + phosphate [mitochondrion] + octanoate [cytoplasm] | several | - | KLMA_40309 | -
active diffusion: octanoate [m]=>[c] | H2O [mitochondrion] + ATP [mitochondrion] + octanoate [mitochondrion] => H+ [mitochondrion] + ADP [mitochondrion] + phosphate [mitochondrion] + octanoate [cytoplasm] | several | - | KLMA_40459 | -
active diffusion: octanoate [m]=>[c] | H2O [mitochondrion] + ATP [mitochondrion] + octanoate [mitochondrion] => H+ [mitochondrion] + ADP [mitochondrion] + phosphate [mitochondrion] + octanoate [cytoplasm] | several | - | KLMA_30456 | -
active diffusion: octanoate [m]=>[c] | H2O [mitochondrion] + ATP [mitochondrion] + octanoate [mitochondrion] => H+ [mitochondrion] + ADP [mitochondrion] + phosphate [mitochondrion] + octanoate [cytoplasm] | several | - | KLMA_40511 | -
active diffusion: octanoate [m]=>[c] | H2O [mitochondrion] + ATP [mitochondrion] + octanoate [mitochondrion] => H+ [mitochondrion] + ADP [mitochondrion] + phosphate [mitochondrion] + octanoate [cytoplasm] | several | - | KLMA_60198 | -
active diffusion: octanoate [m]=>[c] | H2O [mitochondrion] + ATP [mitochondrion] + octanoate [mitochondrion] => H+ [mitochondrion] + ADP [mitochondrion] + phosphate [mitochondrion] + octanoate [cytoplasm] | several | - | KLMA_70295 | -
active diffusion: octanoate [m]=>[c] | H2O [mitochondrion] + ATP [mitochondrion] + octanoate [mitochondrion] => H+ [mitochondrion] + ADP [mitochondrion] + phosphate [mitochondrion] + octanoate [cytoplasm] | several | - | KLMA_20626 | -
active diffusion: octanoate [m]=>[c] | H2O [mitochondrion] + ATP [mitochondrion] + octanoate [mitochondrion] => H+ [mitochondrion] + ADP [mitochondrion] + phosphate [mitochondrion] + octanoate [cytoplasm] | several | - | KLMA_80337 | -
active diffusion: octanoate [m]=>[c] | H2O [mitochondrion] + ATP [mitochondrion] + octanoate [mitochondrion] => H+ [mitochondrion] + ADP [mitochondrion] + phosphate [mitochondrion] + octanoate [cytoplasm] | several | - | KLMA_50550 | -
active diffusion: octanoate [m]=>[c] | H2O [mitochondrion] + ATP [mitochondrion] + octanoate [mitochondrion] => H+ [mitochondrion] + ADP [mitochondrion] + phosphate [mitochondrion] + octanoate [cytoplasm] | several | - | KLMA_20424 | -
diffusion: octanoate [m]<=>[c] | octanoate [mitochondrion] => octanoate [cytoplasm] | several | - | KLMA_50482 | -
diffusion: octanoate [m]=>[c] | octanoate [mitochondrion] => octanoate [cytoplasm] | several | - | KLMA_20433 | -
diffusion: oxygen [c]<=>[m] | oxygen [cytoplasm] <=> oxygen [mitochondrion] | several | - | - | -
diffusion: oxygen [e]<=>[c] | oxygen [extracellular] <=> oxygen [cytoplasm] | several | - | - | -
diffusion: phenylacetaldehyde[c]<=>[e] | phenylacetaldehyde [cytoplasm] <=> phenylacetaldehyde [extracellular] | several | - | - | -
diffusion: phosphate [e]<=>[c] | phosphate [cytoplasm] => phosphate [extracellular] | several | - | KLMA_20691 | -
diffusion: phosphate [e]<=>[c] | phosphate [extracellular] => phosphate [cytoplasm] | several | - | KLMA_20691 | -
diffusion: phosphate [e]<=>[c] | phosphate [cytoplasm] => phosphate [extracellular] | several | - | KLMA_20459 | -
diffusion: phosphate [e]<=>[c] | phosphate [extracellular] => phosphate [cytoplasm] | several | - | KLMA_20459 | -
diffusion: phosphate [e]<=>[c] | phosphate [cytoplasm] => phosphate [extracellular] | several | - | KLMA_80367 | -
diffusion: phosphate [e]<=>[c] | phosphate [extracellular] => phosphate [cytoplasm] | several | - | KLMA_80367 | -
diffusion: phosphate [e]<=>[c] | phosphate [cytoplasm] => phosphate [extracellular] | several | - | KLMA_50592 | -
diffusion: phosphate [e]<=>[c] | phosphate [extracellular] => phosphate [cytoplasm] | several | - | KLMA_50592 | -
diffusion: phosphate [e]<=>[c] | phosphate [cytoplasm] => phosphate [extracellular] | several | - | KLMA_10712 | -
diffusion: phosphate [e]<=>[c] | phosphate [extracellular] => phosphate [cytoplasm] | several | - | KLMA_10712 | -
diffusion: phosphate [e]<=>[c] | phosphate [cytoplasm] => phosphate [extracellular] | several | - | KLMA_50274 | -
diffusion: phosphate [e]<=>[c] | phosphate [extracellular] => phosphate [cytoplasm] | several | - | KLMA_50274 | -
diffusion: phosphate [e]=>[c] | phosphate [extracellular] => phosphate [cytoplasm] | several | - | KLMA_40337 | -
diffusion: phosphatidate [m]<=>[c] | phosphatidate [mitochondrion] <=> phosphatidate [cytoplasm] | several | - | - | -
diffusion: phosphatidyl-L-serine [c]<=>[m] | phosphatidyl-L-serine [cytoplasm] <=> phosphatidyl-L-serine [mitochondrion] | several | - | - | -
diffusion: phosphatidylethanolamine [m]<=>[c] | phosphatidylethanolamine [mitochondrion] <=> phosphatidylethanolamine [cytoplasm] | several | - | - | -
transport phosphatidylethanolamine[c]to[er] | phosphatidylethanolamine[endoplasmic reticulum] <=> phosphatidylethanolamine [cytoplasm] | several | - | - | -
diffusion: protein asparagine [c]<=>[r] | protein asparagine [cytoplasm] <=> protein asparagine[endoplasmic reticulum] | several | - | - | -
diffusion: riboflavin [e]=>[c] | riboflavin [extracellular] => riboflavin [cytoplasm] | several | - | KLMA_60256 | -
diffusion: riboflavin [e]=>[c] | riboflavin [extracellular] => riboflavin [cytoplasm] | several | - | KLMA_10295 | -
diffusion: riboflavin [e]=>[c] | riboflavin [extracellular] => riboflavin [cytoplasm] | several | - | KLMA_30310 | -
diffusion: riboflavin [e]=>[c] | riboflavin [extracellular] => riboflavin [cytoplasm] | several | - | KLMA_70459 | -
diffusion: riboflavin [e]=>[c] | riboflavin [extracellular] => riboflavin [cytoplasm] | several | - | KLMA_80179 | -
diffusion: riboflavin [e]=>[c] | riboflavin [extracellular] => riboflavin [cytoplasm] | several | - | KLMA_20326 | -
diffusion: S-adenosyl-L-methionine [m]=>[c] | S-adenosyl-L-methionine [mitochondrion] => S-adenosyl-L-methionine [cytoplasm] | several | - | KLMA_30208 | -
diffusion: sulphite[c]=>[e] | sulphite [cytoplasm] => sulphite [extracellular] | several | - | KLMA_10788 | -
diffusion: taurine[c]<=>[e] | taurine [cytoplasm] <=> taurine [extracellular] | several | - | - | -
diffusion: TDP [m]=>[c] | TDP [mitochondrion] => TDP [cytoplasm] | several | - | KLMA_30208 | -
diffusion: thymidine[e]=>[c] | thymidine [extracellular] => thymidine [cytoplasm] | several | - | - | -
diffusion: xanthosine[e]=>[c] | xanthosine [extracellular] => xanthosine [cytoplasm] | several | - | - | -
SAM transporting into nucleus | NADPH [cytoplasm] => NADPH [nucleus] | several | - | - | -
SAM transporting from nucleus | NADPH [nucleus] => NADPH [cytoplasm] | several | - | - | -
GTP transporting into nucleus | GTP [cytoplasm] => GTP [nucleus] | several | - | - | -
GTP transporting from nucleus | GTP [nucleus] => GTP [cytoplasm] | several | - | - | -
GTP transporting into er | GTP [cytoplasm] => GTP [endoplasmic reticulum] | several | - | - | -
GTP transporting from er | GTP [endoplasmic reticulum] => GTP [cytoplasm] | several | - | - | -
GTP transporting into g | GTP [cytoplasm] => GTP[Golgi] [Golgi] | several | - | - | -
GTP transporting from g | GTP[Golgi] [Golgi] => GTP [cytoplasm] | several | - | - | -
diphosphate transporting into nucleus | diphosphate [cytoplasm] => diphosphate [nucleus] | several | - | - | -
diphosphate transporting from nucleus | diphosphate [nucleus] => diphosphate [cytoplasm] | several | - | - | -
phosphate transporting into nucleus | phosphate [cytoplasm] => phosphate [nucleus] | several | - | - | -
phosphate transporting from nucleus | phosphate [nucleus] => phosphate [cytoplasm] | several | - | - | -
GDP transporting into mitochondrion | GDP [cytoplasm] => GDP [mitochondrion] | several | - | - | -
GDP transporting into er | GDP [cytoplasm] => GDP [endoplasmic reticulum] | several | - | - | -
GDP transporting from er | GDP [endoplasmic reticulum] => GDP [cytoplasm] | several | - | - | -
GDP transporting into g | GDP [cytoplasm] => GDP[Golgi] [Golgi] | several | - | - | -
GDP transporting from g | GDP[Golgi] [Golgi] => GDP [cytoplasm] | several | - | - | -
CMP transporting into mitochondrion | CMP [cytoplasm] => CMP [mitochondrion] | several | - | - | -
ADP transporting into mitochondrion | ADP [cytoplasm] => ADP [mitochondrion] | several | - | - | -
prenyl diphosphate transporting into mitochondrion | prenyl diphosphate [cytoplasm] => prenyl diphosphate [mitochondrion] | several | - | - | -
M5-DLO FLippase | Mannose(5)GlucoseNAc(2)-PP-dolichol [cytoplasm] <=> Mannose(5)GlucoseNAc(2)-PP-dolichol [endoplasmic reticulum] | several | - | - | -
GPD FLippase | dolichyl beta-D-glucosyl phosphate [cytoplasm] => dolichyl beta-D-glucosyl phosphate[endoplasmic reticulum] | several | - | - | -
Dolichyldiphosphatase | Dolichyl diphosphate [endoplasmic reticulum] => dolichyl phosphate[endoplasmic reticulum] + phosphate [endoplasmic reticulum] | several | - | - | -
phospate transport | phosphate [endoplasmic reticulum] <=> phosphate [cytoplasm] | several | - | - | -
fadH2 transport | FADH2 [cytoplasm] => FADH2 [endoplasmic reticulum] | several | - | - | -
fad transport | FAD [endoplasmic reticulum] => FAD [cytoplasm] | several | - | - | -
transport_h2o2 from c to er | hydrogen peroxide [endoplasmic reticulum] <=> hydrogen peroxide [cytoplasm] | several | - | - | -
GPI-anchor assembly | 6-(alpha-D-glucosaminyl)-1-phosphatidyl-1D-myo-inositol [cytoplasm] => 6-(alpha-D-glucosaminyl)-1-phosphatidyl-1D-myo-inositol [endoplasmic reticulum] | several | - | - | -
acylation of GPI inositol at 2 position, GPI-anchor assembly, step 3 | 6-(alpha-D-glucosaminyl)-1-phosphatidyl-1D-myo-inositol [endoplasmic reticulum] + palmitoyl-CoA [endoplasmic reticulum] => coenzyme A[endoplasmic reticulum] + 6-(alpha-D-glucosaminyl)-O-acyl-1-phosphatidyl-1D-myo-inositol [endoplasmic reticulum] | several | - | - | -
GPI-anchor assembly, step 5 | dolichyl D-mannosyl phosphate [endoplasmic reticulum] + 6-(alpha-D-glucosaminyl)-O-acyl-1-phosphatidyl-1D-myo-inositol [endoplasmic reticulum] => dolichyl phosphate[endoplasmic reticulum] + 6-O-(alpha-D-mannosyl-(1-4)-alpha-D-glucosaminyl)-O-acyl-1-phosphatidyl-1D-myo-inositol [endoplasmic reticulum] | several | - | - | -
GPI-anchor assembly, step 6 | 6-O-(alpha-D-mannosyl-(1-4)-alpha-D-glucosaminyl)-O-acyl-1-phosphatidyl-1D-myo-inositol [endoplasmic reticulum] + phosphatidylethanolamine [endoplasmic reticulum membrane] => 1,2-diacyl-sn-glycerol [endoplasmic reticulum membrane] + 6-O-{2-O-((2-aminoethyl)phosphoryl)-alpha-D-mannosyl-(1-4)-alpha-D-glucosaminyl}-O-acyl-1-phosphatidyl-1D-myo-inositol [endoplasmic reticulum] | several | - | - | -
GPI-anchor assembly, step 7 | dolichyl D-mannosyl phosphate [endoplasmic reticulum] + 6-O-{2-O-((2-aminoethyl)phosphoryl)-alpha-D-mannosyl-(1-4)-alpha-D-glucosaminyl}-O-acyl-1-phosphatidyl-1D-myo-inositol [endoplasmic reticulum] => dolichyl phosphate[endoplasmic reticulum] + 6-O-{alpha-D-mannosyl-(1-6)-2-O-((2-aminoethyl)phosphoryl)-alpha-D-mannosyl-(1-4)-alpha-D-glucosaminyl}-O-acyl-1-phosphatidyl-1D-myo-inositol [endoplasmic reticulum] | several | - | - | -
GPI-anchor assembly, step 8 | dolichyl D-mannosyl phosphate [endoplasmic reticulum] + 6-O-{alpha-D-mannosyl-(1-6)-2-O-((2-aminoethyl)phosphoryl)-alpha-D-mannosyl-(1-4)-alpha-D-glucosaminyl}-O-acyl-1-phosphatidyl-1D-myo-inositol [endoplasmic reticulum] => dolichyl phosphate[endoplasmic reticulum] + 6-O-{alpha-D-mannosyl-(1-2)-alpha-D-mannosyl-(1-6)-2-O-((2-aminoethyl)phosphoryl)-alpha-D-mannosyl-(1-4)-alpha-D-glucosaminyl}-O-acyl-1-phosphatidyl-1D-myo-inositol [endoplasmic reticulum] | several | - | - | -
GPI-anchor assembly, step 9 | dolichyl D-mannosyl phosphate [endoplasmic reticulum] + 6-O-{alpha-D-mannosyl-(1-2)-alpha-D-mannosyl-(1-6)-2-O-((2-aminoethyl)phosphoryl)-alpha-D-mannosyl-(1-4)-alpha-D-glucosaminyl}-O-acyl-1-phosphatidyl-1D-myo-inositol [endoplasmic reticulum] => dolichyl phosphate[endoplasmic reticulum] + 6-O-alpha-D-mannosyl-(1-2)-{alpha-D-mannosyl-(1-2)-alpha-D-mannosyl-(1-6)-2-O-((2-aminoethyl)phosphoryl)-alpha-D-mannosyl-(1-4)-alpha-D-glucosaminyl}-O-acyl-1-phosphatidyl-1D-myo-inositol [endoplasmic reticulum] | several | - | - | -
GPI-anchor assembly, step 10 | phosphatidylethanolamine [endoplasmic reticulum membrane] + 6-O-alpha-D-mannosyl-(1-2)-{alpha-D-mannosyl-(1-2)-alpha-D-mannosyl-(1-6)-2-O-((2-aminoethyl)phosphoryl)-alpha-D-mannosyl-(1-4)-alpha-D-glucosaminyl}-O-acyl-1-phosphatidyl-1D-myo-inositol [endoplasmic reticulum] => 1,2-diacyl-sn-glycerol [endoplasmic reticulum membrane] + 6-O-alpha-D-mannosyl-(1-2)-{alpha-D-mannosyl-2-O-((2-aminoethyl)phosphoryl)-(1-2)-alpha-D-mannosyl-(1-6)-2-O-((2-aminoethyl)phosphoryl)-alpha-D-mannosyl-(1-4)-alpha-D-glucosaminyl}-O-acyl-1-phosphatidyl-1D-myo-inositol [endoplasmic reticulum] | several | - | - | -
GPI-anchor assembly, step 11 | phosphatidylethanolamine [endoplasmic reticulum membrane] + 6-O-alpha-D-mannosyl-(1-2)-{alpha-D-mannosyl-2-O-((2-aminoethyl)phosphoryl)-(1-2)-alpha-D-mannosyl-(1-6)-2-O-((2-aminoethyl)phosphoryl)-alpha-D-mannosyl-(1-4)-alpha-D-glucosaminyl}-O-acyl-1-phosphatidyl-1D-myo-inositol [endoplasmic reticulum] => 1,2-diacyl-sn-glycerol [endoplasmic reticulum membrane] + 6-O-2-O-((2-aminoethyl)phosphoryl)-alpha-D-mannosyl-(1-2)-{alpha-D-mannosyl-2-O-((2-aminoethyl)phosphoryl)-(1-2)-alpha-D-mannosyl-(1-6)-2-O-((2-aminoethyl)phosphoryl)-alpha-D-mannosyl-(1-4)-alpha-D-glucosaminyl}-O-acyl-1-phosphatidyl-1D-myo-inositol [endoplasmic reticulum] | several | - | - | -
KLMA_10005_GPI_the luminal part of the protein is attached to a GPI anchor via a phosphoethanolaminethe luminal part of the protein is attached to a GPI anchor via a phosphoethanolamine_GPIR_complex | 6-O-2-O-((2-aminoethyl)phosphoryl)-alpha-D-mannosyl-(1-2)-{alpha-D-mannosyl-2-O-((2-aminoethyl)phosphoryl)-(1-2)-alpha-D-mannosyl-(1-6)-2-O-((2-aminoethyl)phosphoryl)-alpha-D-mannosyl-(1-4)-alpha-D-glucosaminyl}-O-acyl-1-phosphatidyl-1D-myo-inositol [endoplasmic reticulum] + KLMA_10005 [endoplasmic reticulum] => H2O[endoplasmic reticulum] + KLMA_10005_GPI_G1 [endoplasmic reticulum] | several | - | - | -
KLMA_10005_GPI_removes the acyl chain from the inositol_Bst1p | KLMA_10005_GPI_G1 [endoplasmic reticulum] => palmitate [endoplasmic reticulum membrane] + KLMA_10005_GPI_G2 [endoplasmic reticulum] | several | - | - | -
palmitate transporting[c] [erm] | palmitate [cytoplasm] <=> palmitate [endoplasmic reticulum membrane] | several | - | - | -
KLMA 40391 M9 cycle accumulation sec acc kar2p complex | 90 H2O[endoplasmic reticulum] + 90 ATP [endoplasmic reticulum] + KLMA_40391_M9_misf2 [endoplasmic reticulum] => 90 H+[endoplasmic reticulum] + 90 phosphate [endoplasmic reticulum] + 90 ADP [endoplasmic reticulum] + KLMA_40391_M9_misfolding_acc [endoplasmic reticulum] | several | - | - | -
KLMA 40417 ERAD misfold sec Kar2p complex | 21 H2O[endoplasmic reticulum] + 21 ATP [endoplasmic reticulum] + KLMA_40417 [endoplasmic reticulum] => 21 H+[endoplasmic reticulum] + 21 phosphate [endoplasmic reticulum] + 21 ADP [endoplasmic reticulum] + KLMA_40417_misf [endoplasmic reticulum] | several | - | - | -
KLMA 40417 cycle accumulation sec acc kar2p complex | 210 H2O[endoplasmic reticulum] + 210 ATP [endoplasmic reticulum] + KLMA_40417_misf2 [endoplasmic reticulum] => 210 H+[endoplasmic reticulum] + 210 phosphate [endoplasmic reticulum] + 210 ADP [endoplasmic reticulum] + KLMA_40417_misfolding_acc [endoplasmic reticulum] | several | - | - | -
KLMA_40417_COPII_TransM_ERGL1B_sec_Sec12p_Sar1p_Sec23p_Sec24p_Bet1p_Bos1p_complex Pre budding complex forming for soluble proteins | H2O[endoplasmic reticulum] + GTP [endoplasmic reticulum] + KLMA_40417 [endoplasmic reticulum] => H+[endoplasmic reticulum] + GDP [endoplasmic reticulum] + phosphate [endoplasmic reticulum] + KLMA_40417_COP_coated [endoplasmic reticulum] | several | - | - | -
KLMA_40417_COPII_common_ERGLA_Sec12p_Sar1p_Sec23p_Sec24p_Erv29p COPII formation | KLMA_40417_COP_coated [endoplasmic reticulum] => KLMA 40417 COP coated [cytoplasm] | several | - | - | -
KLMA_40417_COPII_common_ERGLA_Ypt1p_Uso1p_bug1p_Bet3p_Bet5p_Trs20p_Trs23p_Trs31p_Trs33p COPII fusion | H2O [cytoplasm] + GTP [cytoplasm] + KLMA 40417 COP coated [cytoplasm] => H+ [cytoplasm] + phosphate [cytoplasm] + GDP [cytoplasm] + KLMA_40417[Golgi] [Golgi] | several | - | - | -
KLMA 40419 ERAD misfold sec Kar2p complex | 8 H2O[endoplasmic reticulum] + 8 ATP [endoplasmic reticulum] + KLMA_40419 [endoplasmic reticulum] => 8 H+[endoplasmic reticulum] + 8 phosphate [endoplasmic reticulum] + 8 ADP [endoplasmic reticulum] + KLMA_40419_misf [endoplasmic reticulum] | several | - | - | -
KLMA 40419 cycle accumulation sec acc kar2p complex | 80 H2O[endoplasmic reticulum] + 80 ATP [endoplasmic reticulum] + KLMA_40419_misf2 [endoplasmic reticulum] => 80 H+[endoplasmic reticulum] + 80 phosphate [endoplasmic reticulum] + 80 ADP [endoplasmic reticulum] + KLMA_40419_misfolding_acc [endoplasmic reticulum] | several | - | - | -
KLMA_40419_COPII_TransM_ERGL1B_sec_Sec12p_Sar1p_Sec23p_Sec24p_Bet1p_Bos1p_complex Pre budding complex forming for soluble proteins | H2O[endoplasmic reticulum] + GTP [endoplasmic reticulum] + KLMA_40419 [endoplasmic reticulum] => H+[endoplasmic reticulum] + GDP [endoplasmic reticulum] + phosphate [endoplasmic reticulum] + KLMA_40419_COP_coated [endoplasmic reticulum] | several | - | - | -
KLMA_40419_COPII_common_ERGLA_Sec12p_Sar1p_Sec23p_Sec24p_Erv29p COPII formation | KLMA_40419_COP_coated [endoplasmic reticulum] => KLMA 40419 COP coated [cytoplasm] | several | - | - | -
KLMA_40419_COPII_common_ERGLA_Ypt1p_Uso1p_bug1p_Bet3p_Bet5p_Trs20p_Trs23p_Trs31p_Trs33p COPII fusion | H2O [cytoplasm] + GTP [cytoplasm] + KLMA 40419 COP coated [cytoplasm] => H+ [cytoplasm] + phosphate [cytoplasm] + GDP [cytoplasm] + KLMA_40419[Golgi] [Golgi] | several | - | - | -
KLMA_40436_OG_M1_ERNG_FLI_NG_Cwh41p_complex ER Glycan trimming I | H2O[endoplasmic reticulum] + KLMA_40436_OG_M1_G3M9 [endoplasmic reticulum] => D-glucose[endoplasmic reticulum] + KLMA_40436_OG_M1_G2M9 [endoplasmic reticulum] | several | - | - | -
KLMA_40436_OG_M1_ERNG_FLII_NG_Rot2p_complex ER Glycan trimming II | H2O[endoplasmic reticulum] + KLMA_40436_OG_M1_G2M9 [endoplasmic reticulum] => D-glucose[endoplasmic reticulum] + KLMA_40436_OG_M1_G1M9 [endoplasmic reticulum] | several | - | - | -
KLMA_40436_OG_M1_ERNG_FLIII_NG_Rot2p_complex ER Glycan trimming III | H2O[endoplasmic reticulum] + KLMA_40436_OG_M1_G1M9 [endoplasmic reticulum] => D-glucose[endoplasmic reticulum] + KLMA_40436_OG_M1_M9 [endoplasmic reticulum] | several | - | - | -
KLMA_40436_OG_M1_ERNG_FLIV_NG_Mns1p_complex ER demanosylation I | H2O[endoplasmic reticulum] + KLMA_40436_OG_M1_M9 [endoplasmic reticulum] => D-mannose [endoplasmic reticulum] + KLMA_40436_OG_M1_M8 [endoplasmic reticulum] | several | - | - | -
KLMA_40436_OG_M1_M8_COPII_TransM_ERGL1B_sec_Sec12p_Sar1p_Sec23p_Sec24p_Bet1p_Bos1p_complex Pre budding complex forming for soluble proteins | H2O[endoplasmic reticulum] + GTP [endoplasmic reticulum] + KLMA_40436_OG_M1_M8 [endoplasmic reticulum] => H+[endoplasmic reticulum] + GDP [endoplasmic reticulum] + phosphate [endoplasmic reticulum] + KLMA_40436_OG_M1_M8_COP_coated [endoplasmic reticulum] | several | - | - | -
KLMA_40436_OG_M1_M8_COPII_common_ERGLA_Sec12p_Sar1p_Sec23p_Sec24p_Erv29p COPII formation | KLMA_40436_OG_M1_M8_COP_coated [endoplasmic reticulum] => KLMA 40436 OG M1 M8 COP coated [cytoplasm] | several | - | - | -
KLMA_40436_OG_M1_M8_COPII_common_ERGLA_Ypt1p_Uso1p_bug1p_Bet3p_Bet5p_Trs20p_Trs23p_Trs31p_Trs33p COPII fusion | H2O [cytoplasm] + GTP [cytoplasm] + KLMA 40436 OG M1 M8 COP coated [cytoplasm] => H+ [cytoplasm] + phosphate [cytoplasm] + GDP [cytoplasm] + KLMA 40436 OG M1 M8[Golgi] [Golgi] | several | - | - | -
KLMA 40436 OG M1 M9 ERAD misfold sec Kar2p complex | 11 H2O[endoplasmic reticulum] + 11 ATP [endoplasmic reticulum] + KLMA_40436_OG_M1_M9 [endoplasmic reticulum] => 11 H+[endoplasmic reticulum] + 11 phosphate [endoplasmic reticulum] + 11 ADP [endoplasmic reticulum] + KLMA_40436_OG_M1_M9_misf [endoplasmic reticulum] | several | - | - | -
KLMA_40436_OG_M1_M9_ER demanosylation_s_ERAD3A_sec_Mns1p_complex | H2O[endoplasmic reticulum] + KLMA_40436_OG_M1_M9_misf_G1 [endoplasmic reticulum] => D-mannose [endoplasmic reticulum] + KLMA_40436_OG_M1_M9_misf_G2 [endoplasmic reticulum] | several | - | - | -
KLMA_40436_OG_M1_M9_ERNG_FL_NG_Htm1p_Pdi1P complex ER demanosylation | H2O[endoplasmic reticulum] + KLMA_40436_OG_M1_M9_misf_G2 [endoplasmic reticulum] => D-mannose [endoplasmic reticulum] + KLMA_40436_OG_M1_M9_misf_G3 [endoplasmic reticulum] | several | - | - | -
KLMA 40436 OG M1 M9 cycle accumulation sec acc kar2p complex | 110 H2O[endoplasmic reticulum] + 110 ATP [endoplasmic reticulum] + KLMA_40436_OG_M1_M9_misf2 [endoplasmic reticulum] => 110 H+[endoplasmic reticulum] + 110 phosphate [endoplasmic reticulum] + 110 ADP [endoplasmic reticulum] + KLMA_40436_OG_M1_M9_misfolding_acc [endoplasmic reticulum] | several | - | - | -
KLMA_40445_ERNG_FLI_NG_Cwh41p_complex ER Glycan trimming I | 6 H2O[endoplasmic reticulum] + KLMA_40445_G3M9 [endoplasmic reticulum] => 6 D-glucose[endoplasmic reticulum] + KLMA_40445_G2M9 [endoplasmic reticulum] | several | - | - | -
KLMA_40445_ERNG_FLII_NG_Rot2p_complex ER Glycan trimming II | 6 H2O[endoplasmic reticulum] + KLMA_40445_G2M9 [endoplasmic reticulum] => 6 D-glucose[endoplasmic reticulum] + KLMA_40445_G1M9 [endoplasmic reticulum] | several | - | - | -
KLMA_40445_ERNG_FLIII_NG_Rot2p_complex ER Glycan trimming III | 6 H2O[endoplasmic reticulum] + KLMA_40445_G1M9 [endoplasmic reticulum] => 6 D-glucose[endoplasmic reticulum] + KLMA_40445_M9 [endoplasmic reticulum] | several | - | - | -
KLMA_40445_ERNG_FLIV_NG_Mns1p_complex ER demanosylation I | 6 H2O[endoplasmic reticulum] + KLMA_40445_M9 [endoplasmic reticulum] => 6 D-mannose [endoplasmic reticulum] + KLMA_40445_M8 [endoplasmic reticulum] | several | - | - | -
KLMA_40445_M8_COPII_TransM_ERGL1B_sec_Sec12p_Sar1p_Sec23p_Sec24p_Bet1p_Bos1p_complex Pre budding complex forming for soluble proteins | H2O[endoplasmic reticulum] + GTP [endoplasmic reticulum] + KLMA_40445_M8 [endoplasmic reticulum] => H+[endoplasmic reticulum] + GDP [endoplasmic reticulum] + phosphate [endoplasmic reticulum] + KLMA_40445_M8_COP_coated [endoplasmic reticulum] | several | - | - | -
KLMA_40445_M8_COPII_common_ERGLA_Sec12p_Sar1p_Sec23p_Sec24p_Erv29p COPII formation | KLMA_40445_M8_COP_coated [endoplasmic reticulum] => KLMA 40445 M8 COP coated [cytoplasm] | several | - | - | -
KLMA_40445_M8_COPII_common_ERGLA_Ypt1p_Uso1p_bug1p_Bet3p_Bet5p_Trs20p_Trs23p_Trs31p_Trs33p COPII fusion | H2O [cytoplasm] + GTP [cytoplasm] + KLMA 40445 M8 COP coated [cytoplasm] => H+ [cytoplasm] + phosphate [cytoplasm] + GDP [cytoplasm] + KLMA 40445 M8[Golgi] [Golgi] | several | - | - | -
KLMA 40445 M9 ERAD misfold sec Kar2p complex | 27 H2O[endoplasmic reticulum] + 27 ATP [endoplasmic reticulum] + KLMA_40445_M9 [endoplasmic reticulum] => 27 H+[endoplasmic reticulum] + 27 phosphate [endoplasmic reticulum] + 27 ADP [endoplasmic reticulum] + KLMA_40445_M9_misf [endoplasmic reticulum] | several | - | - | -
KLMA_40445_M9_ER demanosylation_s_ERAD3A_sec_Mns1p_complex | 6 H2O[endoplasmic reticulum] + KLMA_40445_M9_misf_G1 [endoplasmic reticulum] => 6 D-mannose [endoplasmic reticulum] + KLMA_40445_M9_misf_G2 [endoplasmic reticulum] | several | - | - | -
KLMA_40445_M9_ERNG_FL_NG_Htm1p_Pdi1P complex ER demanosylation | 6 H2O[endoplasmic reticulum] + KLMA_40445_M9_misf_G2 [endoplasmic reticulum] => 6 D-mannose [endoplasmic reticulum] + KLMA_40445_M9_misf_G3 [endoplasmic reticulum] | several | - | - | -
KLMA 40445 M9 cycle accumulation sec acc kar2p complex | 270 H2O[endoplasmic reticulum] + 270 ATP [endoplasmic reticulum] + KLMA_40445_M9_misf2 [endoplasmic reticulum] => 270 H+[endoplasmic reticulum] + 270 phosphate [endoplasmic reticulum] + 270 ADP [endoplasmic reticulum] + KLMA_40445_M9_misfolding_acc [endoplasmic reticulum] | several | - | - | -
KLMA 40459 ERAD misfold sec Kar2p complex | 5 H2O[endoplasmic reticulum] + 5 ATP [endoplasmic reticulum] + KLMA_40459 [endoplasmic reticulum] => 5 H+[endoplasmic reticulum] + 5 phosphate [endoplasmic reticulum] + 5 ADP [endoplasmic reticulum] + KLMA_40459_misf [endoplasmic reticulum] | several | - | - | -
KLMA 40459 cycle accumulation sec acc kar2p complex | 50 H2O[endoplasmic reticulum] + 50 ATP [endoplasmic reticulum] + KLMA_40459_misf2 [endoplasmic reticulum] => 50 H+[endoplasmic reticulum] + 50 phosphate [endoplasmic reticulum] + 50 ADP [endoplasmic reticulum] + KLMA_40459_misfolding_acc [endoplasmic reticulum] | several | - | - | -
KLMA_40459_COPII_TransM_ERGL1B_sec_Sec12p_Sar1p_Sec23p_Sec24p_Bet1p_Bos1p_complex Pre budding complex forming for soluble proteins | H2O[endoplasmic reticulum] + GTP [endoplasmic reticulum] + KLMA_40459 [endoplasmic reticulum] => H+[endoplasmic reticulum] + GDP [endoplasmic reticulum] + phosphate [endoplasmic reticulum] + KLMA_40459_COP_coated [endoplasmic reticulum] | several | - | - | -
KLMA_40459_COPII_common_ERGLA_Sec12p_Sar1p_Sec23p_Sec24p_Erv29p COPII formation | KLMA_40459_COP_coated [endoplasmic reticulum] => KLMA 40459 COP coated [cytoplasm] | several | - | - | -
KLMA_40459_COPII_common_ERGLA_Ypt1p_Uso1p_bug1p_Bet3p_Bet5p_Trs20p_Trs23p_Trs31p_Trs33p COPII fusion | H2O [cytoplasm] + GTP [cytoplasm] + KLMA 40459 COP coated [cytoplasm] => H+ [cytoplasm] + phosphate [cytoplasm] + GDP [cytoplasm] + KLMA_40459[Golgi] [Golgi] | several | - | - | -
KLMA 40467 ERAD misfold sec Kar2p complex | 2 H2O[endoplasmic reticulum] + 2 ATP [endoplasmic reticulum] + KLMA_40467 [endoplasmic reticulum] => 2 H+[endoplasmic reticulum] + 2 phosphate [endoplasmic reticulum] + 2 ADP [endoplasmic reticulum] + KLMA_40467_misf [endoplasmic reticulum] | several | - | - | -
KLMA 40467 cycle accumulation sec acc kar2p complex | 20 H2O[endoplasmic reticulum] + 20 ATP [endoplasmic reticulum] + KLMA_40467_misf2 [endoplasmic reticulum] => 20 H+[endoplasmic reticulum] + 20 phosphate [endoplasmic reticulum] + 20 ADP [endoplasmic reticulum] + KLMA_40467_misfolding_acc [endoplasmic reticulum] | several | - | - | -
KLMA_40467_COPII_TransM_ERGL1B_sec_Sec12p_Sar1p_Sec23p_Sec24p_Bet1p_Bos1p_complex Pre budding complex forming for soluble proteins | H2O[endoplasmic reticulum] + GTP [endoplasmic reticulum] + KLMA_40467 [endoplasmic reticulum] => H+[endoplasmic reticulum] + GDP [endoplasmic reticulum] + phosphate [endoplasmic reticulum] + KLMA_40467_COP_coated [endoplasmic reticulum] | several | - | - | -
KLMA_40467_COPII_common_ERGLA_Sec12p_Sar1p_Sec23p_Sec24p_Erv29p COPII formation | KLMA_40467_COP_coated [endoplasmic reticulum] => KLMA 40467 COP coated [cytoplasm] | several | - | - | -
KLMA_40467_COPII_common_ERGLA_Ypt1p_Uso1p_bug1p_Bet3p_Bet5p_Trs20p_Trs23p_Trs31p_Trs33p COPII fusion | H2O [cytoplasm] + GTP [cytoplasm] + KLMA 40467 COP coated [cytoplasm] => H+ [cytoplasm] + phosphate [cytoplasm] + GDP [cytoplasm] + KLMA_40467[Golgi] [Golgi] | several | - | - | -
KLMA 40468 ERAD misfold sec Kar2p complex | 2 H2O[endoplasmic reticulum] + 2 ATP [endoplasmic reticulum] + KLMA_40468 [endoplasmic reticulum] => 2 H+[endoplasmic reticulum] + 2 phosphate [endoplasmic reticulum] + 2 ADP [endoplasmic reticulum] + KLMA_40468_misf [endoplasmic reticulum] | several | - | - | -
KLMA 40468 cycle accumulation sec acc kar2p complex | 20 H2O[endoplasmic reticulum] + 20 ATP [endoplasmic reticulum] + KLMA_40468_misf2 [endoplasmic reticulum] => 20 H+[endoplasmic reticulum] + 20 phosphate [endoplasmic reticulum] + 20 ADP [endoplasmic reticulum] + KLMA_40468_misfolding_acc [endoplasmic reticulum] | several | - | - | -
KLMA_40468_COPII_TransM_ERGL1B_sec_Sec12p_Sar1p_Sec23p_Sec24p_Bet1p_Bos1p_complex Pre budding complex forming for soluble proteins | H2O[endoplasmic reticulum] + GTP [endoplasmic reticulum] + KLMA_40468 [endoplasmic reticulum] => H+[endoplasmic reticulum] + GDP [endoplasmic reticulum] + phosphate [endoplasmic reticulum] + KLMA_40468_COP_coated [endoplasmic reticulum] | several | - | - | -
KLMA_40468_COPII_common_ERGLA_Sec12p_Sar1p_Sec23p_Sec24p_Erv29p COPII formation | KLMA_40468_COP_coated [endoplasmic reticulum] => KLMA 40468 COP coated [cytoplasm] | several | - | - | -
KLMA_40468_COPII_common_ERGLA_Ypt1p_Uso1p_bug1p_Bet3p_Bet5p_Trs20p_Trs23p_Trs31p_Trs33p COPII fusion | H2O [cytoplasm] + GTP [cytoplasm] + KLMA 40468 COP coated [cytoplasm] => H+ [cytoplasm] + phosphate [cytoplasm] + GDP [cytoplasm] + KLMA_40468[Golgi] [Golgi] | several | - | - | -
KLMA_40471_GPI_removal of the unsaturated acyl chain at the sn-2 position of diacylglycerol to form lyso-GPI_Per1p | H2O[endoplasmic reticulum] + KLMA_40471_GPI_G2 [endoplasmic reticulum] => oleate [endoplasmic reticulum] + KLMA_40471_GPI_G3 [endoplasmic reticulum] | several | - | - | -
KLMA_40471_GPI_G6_M9_ER demanosylation_s_ERAD3A_sec_Mns1p_complex | H2O[endoplasmic reticulum] + KLMA_40471_GPI_G6_M9_misf_G1 [endoplasmic reticulum] => D-mannose [endoplasmic reticulum] + KLMA_40471_GPI_G6_M9_misf_G2 [endoplasmic reticulum] | several | - | - | -
KLMA_40471_GPI_G6_M9_ERNG_FL_NG_Htm1p_Pdi1P complex ER demanosylation | H2O[endoplasmic reticulum] + KLMA_40471_GPI_G6_M9_misf_G2 [endoplasmic reticulum] => D-mannose [endoplasmic reticulum] + KLMA_40471_GPI_G6_M9_misf_G3 [endoplasmic reticulum] | several | - | - | -
KLMA 40471 GPI G6 M9 GPImisfoldII | H2O[endoplasmic reticulum] + KLMA_40471_GPI_G6_M9_misf_G3 [endoplasmic reticulum] => 6-O-2-O-alpha-D-mannosyl-(1-2)-{alpha-D-mannosyl-2-O-((2-aminoethyl)phosphoryl)-(1-2)-alpha-D-mannosyl-(1-6)-2-O-((2-aminoethyl)phosphoryl)-alpha-D-mannosyl-(1-4)-alpha-D-glucosaminyl}-O-inositol-P-ceramide C (C26) [endoplasmic reticulum] + KLMA_40471_GPI_G6_M9_misf_G4 [endoplasmic reticulum] | several | - | - | -
KLMA 40471 GPI G6 M9 cycle accumulation sec acc kar2p complex | 70 H2O[endoplasmic reticulum] + 70 ATP [endoplasmic reticulum] + KLMA_40471_GPI_G6_M9_misf2 [endoplasmic reticulum] => 70 H+[endoplasmic reticulum] + 70 phosphate [endoplasmic reticulum] + 70 ADP [endoplasmic reticulum] + KLMA_40471_GPI_G6_M9_misfolding_acc [endoplasmic reticulum] | several | - | - | -
KLMA_40486_OG_M1_ERNG_FLI_NG_Cwh41p_complex ER Glycan trimming I | H2O[endoplasmic reticulum] + KLMA_40486_OG_M1_G3M9 [endoplasmic reticulum] => D-glucose[endoplasmic reticulum] + KLMA_40486_OG_M1_G2M9 [endoplasmic reticulum] | several | - | - | -
KLMA_40486_OG_M1_ERNG_FLII_NG_Rot2p_complex ER Glycan trimming II | H2O[endoplasmic reticulum] + KLMA_40486_OG_M1_G2M9 [endoplasmic reticulum] => D-glucose[endoplasmic reticulum] + KLMA_40486_OG_M1_G1M9 [endoplasmic reticulum] | several | - | - | -
KLMA_40486_OG_M1_ERNG_FLIII_NG_Rot2p_complex ER Glycan trimming III | H2O[endoplasmic reticulum] + KLMA_40486_OG_M1_G1M9 [endoplasmic reticulum] => D-glucose[endoplasmic reticulum] + KLMA_40486_OG_M1_M9 [endoplasmic reticulum] | several | - | - | -
KLMA_40486_OG_M1_ERNG_FLIV_NG_Mns1p_complex ER demanosylation I | H2O[endoplasmic reticulum] + KLMA_40486_OG_M1_M9 [endoplasmic reticulum] => D-mannose [endoplasmic reticulum] + KLMA_40486_OG_M1_M8 [endoplasmic reticulum] | several | - | - | -
KLMA_40486_OG_M1_M8_COPII_TransM_ERGL1B_sec_Sec12p_Sar1p_Sec23p_Sec24p_Bet1p_Bos1p_complex Pre budding complex forming for soluble proteins | H2O[endoplasmic reticulum] + GTP [endoplasmic reticulum] + KLMA_40486_OG_M1_M8 [endoplasmic reticulum] => H+[endoplasmic reticulum] + GDP [endoplasmic reticulum] + phosphate [endoplasmic reticulum] + KLMA_40486_OG_M1_M8_COP_coated [endoplasmic reticulum] | several | - | - | -
KLMA_40486_OG_M1_M8_COPII_common_ERGLA_Sec12p_Sar1p_Sec23p_Sec24p_Erv29p COPII formation | KLMA_40486_OG_M1_M8_COP_coated [endoplasmic reticulum] => KLMA 40486 OG M1 M8 COP coated [cytoplasm] | several | - | - | -
KLMA_40486_OG_M1_M8_COPII_common_ERGLA_Ypt1p_Uso1p_bug1p_Bet3p_Bet5p_Trs20p_Trs23p_Trs31p_Trs33p COPII fusion | H2O [cytoplasm] + GTP [cytoplasm] + KLMA 40486 OG M1 M8 COP coated [cytoplasm] => H+ [cytoplasm] + phosphate [cytoplasm] + GDP [cytoplasm] + KLMA 40486 OG M1 M8[Golgi] [Golgi] | several | - | - | -
KLMA 40486 OG M1 M9 ERAD misfold sec Kar2p complex | 19 H2O[endoplasmic reticulum] + 19 ATP [endoplasmic reticulum] + KLMA_40486_OG_M1_M9 [endoplasmic reticulum] => 19 H+[endoplasmic reticulum] + 19 phosphate [endoplasmic reticulum] + 19 ADP [endoplasmic reticulum] + KLMA_40486_OG_M1_M9_misf [endoplasmic reticulum] | several | - | - | -
KLMA_40486_OG_M1_M9_ER demanosylation_s_ERAD3A_sec_Mns1p_complex | H2O[endoplasmic reticulum] + KLMA_40486_OG_M1_M9_misf_G1 [endoplasmic reticulum] => D-mannose [endoplasmic reticulum] + KLMA_40486_OG_M1_M9_misf_G2 [endoplasmic reticulum] | several | - | - | -

Subsystem: Transport